bin_013 (David-Lee86/min-com-choc): glycogen degradation II
Organism: an organism or community that the file does not name
6 reactions and 7 genes.

1. 1,4-alpha-oligoglucan phosphorylase (GLYCOPHOSPHORYL-RXN)
   a glycogen + phosphate => an α-limit dextrin + α-D-glucopyranose 1-phosphate  (cytosol)
   Genes: bin_013_contig43_9570_10889_-

2. RXN-19947
   an α-limit dextrin => a debranched α-limit dextrin  (cytosol)

3. 1,4-alpha-D-glucan glucohydrolase (RXN-9024)
   a debranched α-limit dextrin + H2O => D-glucopyranose  (cytosol)

4. ATP:D-glucose 6-phosphotransferase (GLUCOKIN-RXN)
   D-glucopyranose + ATP => D-glucopyranose 6-phosphate + ADP + H+  (cytosol)
   Genes: (bin_013_contig9_15611_16501_+) or (bin_013_contig36_16934_17395_+) or (bin_013_contig36_17331_17861_+) or (bin_013_contig1_36787_38007_+)

5. alpha-D-Glucose 1-phosphate 1,6-phosphomutase (PHOSPHOGLUCMUT-RXN)
   α-D-glucopyranose 1-phosphate <=> D-glucopyranose 6-phosphate  (cytosol)
   Genes: (bin_013_contig1_20736_21863_-) or (bin_013_contig1_22126_22380_-)

6. 1,4-alpha-oligoglucan phosphorylase (RXN-9025)
   a debranched α-limit dextrin + phosphate => α-D-glucopyranose 1-phosphate  (cytosol)
   Genes: bin_013_contig43_9570_10889_-